One subsystem of Gut microbiome atlas model msp_0036, a genome-scale metabolic model of Bacteroides eggerthii (metagenomic species pangenome msp_0036): 13 reactions.
The model file names no subsystems; reactions are grouped by the subsystem or pathway that their identifiers have in BiGG, VMH, KEGG or MetaCyc, so a group may be only a fragment of its pathway.

1. Glycerol:NAD+ oxidoreductase, EC 1.1.1.6
   NADH + H+ + Glycerone → NAD + Glycerol  (cytosol)

2. Glycerol:NAD+ oxidoreductase, EC 1.1.1.1, 1.1.1.2, 1.1.1.21, 1.1.1.72
   NADH + H+ + D-Glyceraldehyde → NAD + Glycerol  (cytosol)

3. Glycerol:NADP+ 2-oxidoreductase, EC 1.1.1.156
   NADPH + H+ + Glycerone → NADP + Glycerol  (cytosol)

4. Glycerol:NADP+ oxidoreductase, EC 1.1.1.1, 1.1.1.2, 1.1.1.21, 1.1.1.72
   NADPH + H+ + D-Glyceraldehyde → NADP + Glycerol  (cytosol)

5. D-Glyceraldehyde:NAD+ oxidoreductase, EC 1.2.1.3
   H2O + NAD + D-Glyceraldehyde → NADH + 2 H+ + Glycerate  (cytosol)

6. propane-1,3-diol:NAD+ 1-oxidoreductase, EC 1.1.1.202
   NADH + H+ + 3-Hydroxypropanal → NAD + 1,3-Propanediol  (cytosol)

7. acyl-CoA:sn-glycerol-3-phosphate 1-O-acyltransferase, EC 2.3.1.15
   Glycerol-3-phosphate + Acyl-CoA → CoA + 1-Acyl-sn-glycerol 3-phosphate  (cytosol)

8. 1-acylglycerol-3-phosphate O-acyltransferase, EC 2.3.1.51
   1-Acyl-sn-glycerol 3-phosphate + Acyl-CoA → CoA + 1,2-diacyl-sn-glycerol 3-phosphate  (cytosol)

9. ATP:1,2-diacylglycerol 3-phosphotransferase, EC 2.7.1.107
   ATP + 1,2-Diacyl-sn-glycerol → ADP + 1,2-diacyl-sn-glycerol 3-phosphate  (cytosol)

10. 1,2-Diacyl-sn-glycerol acylhydrolase, EC 3.1.1.3, 3.1.1.79
   H2O + 1,2-Diacyl-sn-glycerol → Carboxylic acid + H+ + Glyceride  (cytosol)

11. UDPglucose:1,2-diacylglycerol 3-D-glucosyltransferase, EC 2.4.1.157
   UDP-glucose + 1,2-Diacyl-sn-glycerol ⇌ UDP + Glcbeta1->3acyl2Gro  (cytosol)

12. UDP-sulfoquinovose:diacylglycerol alpha-D-sulfoquinovosyltransferase, EC 2.4.1.-
   UDP-6-sulfoquinovose + 1,2-Diacyl-sn-glycerol ⇌ UDP + SQDG  (cytosol)

13. Digalactosyl-diacylglycerol galactohydrolase, EC 3.2.1.22
   H2O + DGDG → Galactose + MGDG  (cytosol)

Subsystem: Glycerolipid metabolism